NAD metabolism in Staphylococcus aureus subsp aureus 21262
Subsystem of AGORA2 Staphylococcus aureus subsp aureus 21262, a genome-scale metabolic model of Staphylococcus aureus subsp aureus 21262, version 2.01. It holds 10 reactions and 8 genes.

1. NAD Kinase (NADK), EC 2.7.1.23
   ATP + NAD+ -> ADP + H+ + NADP+  (cytosol)
   Genes: SA21262_RS12910
   Rhea 18632; KEGG R00104; MetaNetX MNXR101882

2. NAD kinase (dTTP) (NADK2), EC 2.7.1.23
   dTTP + NAD+ -> dTDP + H+ + NADP+  (cytosol)
   Genes: SA21262_RS12910
   MetaNetX MNXR94325

3. Purine-Nucleoside Phosphorylase (PNP), EC 2.4.2.-, 2.4.2.1
   phosphate + N-Ribosylnicotinamide <-> H+ + Nicotinamide + alpha-D-Ribose 1-phosphate  (cytosol)
   Genes: SA21262_RS05885 or SA21262_RS06775
   KEGG R02294; MetaNetX MNXR103048

4. nicotinamidase (NNAM), EC 3.5.1.19
   H2O + Nicotinamide -> Nicotinate + Ammonium  (cytosol)
   Genes: SA21262_RS15980
   MetaNetX MNXR83458

5. NAPRTase (NAPRT), EC 2.4.2.11
   H+ + Nicotinate + 5-Phospho-alpha-D-ribose 1-diphosphate -> Nicotinate D-ribonucleotide + Diphosphate  (cytosol)
   Genes: SA21262_RS15955
   MetaNetX MNXR101910

6. Nicotinate-Nucleotide Adenylyltransferase (NNATr), EC 2.7.7.1, 2.7.7.18
   ATP + H+ + Nicotinate D-ribonucleotide -> Deamino-NAD+ + Diphosphate  (cytosol)
   Genes: 904745.3.1263.peg
   Rhea 22863; KEGG R03005; MetaNetX MNXR101978

7. NAD synthase (nh3) (NADS1), EC 6.3.1.5, 6.3.5.1
   ATP + Deamino-NAD+ + Ammonium -> AMP + H+ + NAD+ + Diphosphate  (cytosol)
   Genes: 904745.3.2319.peg
   Rhea 21191; KEGG R00189; MetaNetX MNXR101897

8. Nicotinate-nucleotide dimethylbenzimidazole phosphoribosyltransferase (NNDMBRT), EC 2.4.2.21
   5,6-Dimethylbenzimidazole + Nicotinate D-ribonucleotide -> N1-(5-Phospho-alpha-D-ribosyl)-5,6-dimethylbenzimidazole + H+ + Nicotinate  (cytosol)
   MetaNetX MNXR3837

9. nucleotide phosphatase (NP1_r), EC 2.4.2.1
   H+ + Nicotinate + alpha-D-Ribose 1-phosphate <-> Nicotinate D-ribonucleoside + phosphate  (cytosol)
   Genes: SA21262_RS05885 or SA21262_RS06775
   MetaNetX MNXR3856

10. Nicotinate D-Ribonucleotide Phosphohydrolase (NT5C), EC 3.1.3.-, 3.1.3.5
   H2O + Nicotinate D-ribonucleotide -> Nicotinate D-ribonucleoside + phosphate  (cytosol)
   Genes: SA21262_RS07150
   Rhea 30938; KEGG R03346; MetaNetX MNXR102027